One subsystem of Path2Models BMID000000141711, a genome-scale metabolic model of Onion yellows phytoplasma (strain OY-M): 11 reactions and 15 genes.
The model assigns no subsystems; reactions are grouped by the KEGG pathway of their KEGG reaction, so a group may be only a fragment of its pathway. Arrows are two-way because the pipeline did not curate directions.

1. CDP-diacylglycerol:L-serine 3-phosphatidyltransferase, EC 2.7.8.8
   H(+) + CMP + 3-sn-phosphatidyl-L-serine <=> a CDP-diacylglycerol + L-serine  (intracellular)
   Genes: PAM_613 or MetaCyc_GHF5_641_MONOMER

2. CTP:phosphatidate cytidyltransferase, EC 2.7.7.41
   H(+) + diphosphate(3-) + a CDP-diacylglycerol <=> H(+) + a 1,2-diacylglycerol-3-phosphate + CTP(3-)  (intracellular)
   Genes: PAM_169

3. acyl-CoA:1-acyl-sn-glycerol-3-phosphate 2-O-acyltransferase, EC 2.3.1.51
   a 1,2-diacylglycerol-3-phosphate + CoA <=> 1-acyl-sn-glycerol 3-phosphate + acyl-CoA  (intracellular)
   Genes: PAM_295 or MetaCyc_GHF5_310_MONOMER

4. acyl-CoA:sn-glycerol-3-phosphate 1-O-acyltransferase, EC 2.3.1.15
   CoA + 1-acyl-sn-glycerol 3-phosphate <=> acyl-CoA + sn-glycerol 3-phosphate(2-)  (intracellular)
   Genes: PAM_436 or PAM_607 or MetaCyc_GHF5_635_MONOMER

5. sn-Glycerol-3-phosphate:NAD+ 2-oxidoreductase, EC 1.1.1.261, 1.1.1.8, 1.1.1.94
   H(+) + NADH(2-) + glycerone phosphate <=> sn-glycerol 3-phosphate(2-) + NAD(+)  (intracellular)
   Genes: PAM_241

6. sn-Glycerol-3-phosphate:NADP+ 2-oxidoreductase, EC 1.1.1.261, 1.1.1.94
   H(+) + NADPH + glycerone phosphate <=> NADP(+) + sn-glycerol 3-phosphate(2-)  (intracellular)
   Genes: PAM_241 or MetaCyc_GHF5_248_MONOMER

7. CDP-diacylglycerol:sn-glycerol-3-phosphate 3-phosphatidyltransferase, EC 2.7.8.5
   H(+) + CMP + 3-(3-sn-phosphatidyl)-sn-glycerol 1-phosphate <=> a CDP-diacylglycerol + sn-glycerol 3-phosphate(2-)  (intracellular)
   Genes: PAM_718 or MetaCyc_GHF5_753_MONOMER

8. Phosphatidylglycerophosphate phosphohydrolase, EC 3.1.3.27
   H2O + 3-(3-sn-phosphatidyl)-sn-glycerol 1-phosphate <=> sn-glycerol 3-phosphate(2-) + phosphate  (intracellular)

9. 1,2-diacyl-sn-glycerol 3-phosphate phosphohydrolase, EC 3.1.3.4, 3.1.3.81
   1,2-diacyl-sn-glycerol + phosphate <=> a 1,2-diacylglycerol-3-phosphate + H2O  (intracellular)
   Genes: MetaCyc_GHF5_5_MONOMER

10. L-1-phosphatidylethanolamine:L-serine phosphatidyltransferase, EC 2.7.8.29
   ethanolamine + 3-sn-phosphatidyl-L-serine <=> sn-glycero-3-phosphoethanolamine zwitterion + L-serine  (intracellular)
   Genes: PAM_612

11. Phsophatidyl-L-serine carboxy-lyase, EC 4.1.1.65
   H(+) + 3-sn-phosphatidyl-L-serine <=> CO(2) + sn-glycero-3-phosphoethanolamine zwitterion  (intracellular)
   Genes: PAM_612 or MetaCyc_GHF5_640_MONOMER

Subsystem: Glycerophospholipid metabolism